Galactose metabolism in Escherichia coli P0304777 10
Subsystem of AGORA2 Escherichia coli P0304777 10, a genome-scale metabolic model of Escherichia coli P0304777 10, version 2.01. It holds 11 reactions and 13 genes.

1. galactonate dehydratase, EC 4.2.1.6
   D-Galactonate → 2-Dehydro-3-deoxy-D-galactonate + H2O  (cytosol)
   Genes: ECP030477710_RS22085

2. 2-dehydro-3-deoxygalactonokinase, EC 2.7.1.58
   2-Dehydro-3-deoxy-D-galactonate + ATP → 2-Dehydro-3-deoxy-D-galactonate 6-phosphate + ADP + H+  (cytosol)
   Genes: ECP030477710_RS22095

3. 2-dehydro-3-deoxy-6-phosphogalactonate aldolase, EC 4.1.2.21
   2-Dehydro-3-deoxy-D-galactonate 6-phosphate ⇌ Glyceraldehyde 3-phosphate + Pyruvate  (cytosol)
   Genes: ECP030477710_RS22090

4. Tagatose-bisphosphate aldolase, EC 4.1.2.40
   D-Tagatose 1,6-biphosphate ⇌ Dihydroxyacetone phosphate + Glyceraldehyde 3-phosphate  (cytosol)
   Genes: ECP030477710_RS19275

5. Galactitol-1-phosphate dehydrogenase, EC 1.1.1.251
   Galactitol 1-phosphate + NAD+ ⇌ H+ + NADH + D-Tagatose 6-phosphate  (cytosol)
   Genes: ECP030477710_RS13355

6. b-galactosidase, EC 3.2.1.23
   H2O + Lactose → D-Galactose + D-glucose  (cytosol)
   Genes: ECP030477710_RS03775

7. Galactokinase, EC 2.7.1.6
   ATP + D-Galactose → ADP + D-galactopyranose 1-phosphate + H+  (cytosol)
   Genes: ECP030477710_RS05675

8. Galactose-1-Phosphate Uridylyltransferase, EC 2.7.7.10, 2.7.7.64
   D-galactopyranose 1-phosphate + H+ + UTP ⇌ Diphosphate + UDP-D-galactose(2-)  (cytosol)
   Genes: ECP030477710_RS05680

9. UDPglucose 4-Epimerase, EC 5.1.3.2
   UDPglucose ⇌ UDP-D-galactose(2-)  (cytosol)
   Genes: ECP030477710_RS05685 or ECP030477710_RS13095 or ECP030477710_RS13105

10. UDPglucose-Hexose-1-Phosphate Uridylyltransferase, EC 2.7.7.12
   D-galactopyranose 1-phosphate + UDPglucose ⇌ D-Glucose 1-phosphate + UDP-D-galactose(2-)  (cytosol)

11. UTP-Glucose-1-Phosphate Uridylyltransferase, EC 2.7.7.9
   D-Glucose 1-phosphate + H+ + UTP ⇌ Diphosphate + UDPglucose  (cytosol)
   Genes: ECP030477710_RS08450 or ECP030477710_RS13100